acIB-AMD-7 (joshamilton/Hamilton_acI_2017): Valine, leucine and isoleucine degradation
Organism: an organism or community that the file does not name
4 reactions and 3 genes.
The model file names no subsystems; reactions are grouped by the subsystem or pathway that their identifiers have in BiGG, VMH, KEGG or MetaCyc, so a group may be only a fragment of its pathway.

- Dihydrolipoamide + Isovaleryl-CoA <-> S-(3-Methylbutanoyl)-dihydrolipoamide-E in the cytosol. 3-methylbutanoyl-CoA:enzyme N6-(dihydrolipoyl)lysine (EC 2.3.1.168), encoded by acIB-AMD-7_CDS_1754 or acIB-AMD-7_CDS_1753.
- Propionyl-CoA <-> 2-Methylacetoacetyl-CoA in the cytosol. Propanoyl-CoA:acetyl-CoA C-acyltransferase (EC 2.3.1.16, 2.3.1.9), encoded by acIB-AMD-7_CDS_1566.
- Dihydrolipoamide + 2-Methylbutyryl-CoA <-> S-(2-Methylbutanoyl)-dihydrolipoamide-E in the cytosol. (S)-2-methylbutanoyl-CoA:enzyme N6-(dihydrolipoyl)lysine (EC 2.3.1.168), encoded by acIB-AMD-7_CDS_1754 or acIB-AMD-7_CDS_1753.
- Dihydrolipoamide + Isobutyryl-CoA <-> S-(2-Methylpropionyl)-dihydrolipoamide in the cytosol. 2-methylpropanoyl-CoA:enzyme N6-(dihydrolipoyl)lysine (EC 2.3.1.168), encoded by acIB-AMD-7_CDS_1754 or acIB-AMD-7_CDS_1753.

Genes: acIB-AMD-7_CDS_1754, acIB-AMD-7_CDS_1753, acIB-AMD-7_CDS_1566